Nicotinate and nicotinamide metabolism in an organism or community that the file does not name
Subsystem of allComparisonData (diCenzo-GC/Tn-Core), a genome-scale metabolic model of an organism or community that the file does not name. It holds 8 reactions and 7 genes.
The model file names no subsystems; reactions are grouped by the subsystem or pathway that their identifiers have in BiGG, VMH, KEGG or MetaCyc, so a group may be only a fragment of its pathway.

1. L-aspartate oxidase (rxn00338_c0), EC 1.4.3.16
   O2 + L-Aspartate → H+ + H2O2 + Iminoaspartate  (cytosol)
   Genes: smc02599
   Note: PROTEIN_ASSOCIATION:nadB;KEGG_RID:R00481;PROTEIN_CLASS:1.4.3.16

2. quinolinate synthase (rxn02988_c0), EC 2.5.1.72
   Glycerone-phosphate + Iminoaspartate → H+ + 2 H2O + Phosphate + Quinolinate  (cytosol)
   Genes: smc02601
   Note: PROTEIN_ASSOCIATION:nadA;KEGG_RID:R04292

3. Nicotinate-nucleotide:pyrophosphate phosphoribosyltransferase (rxn02402_c0), EC 2.4.2.19
   2 H+ + Quinolinate + PRPP → CO2 + PPi + Nicotinate ribonucleotide  (cytosol)
   Genes: smc02598
   Note: PROTEIN_ASSOCIATION:nadC;KEGG_RID:R03348;PROTEIN_CLASS:2.4.2.19

4. ATP:nicotinamide-nucleotide adenylyltransferase (rxn02155_c0), EC 2.7.7.1, 2.7.7.18
   ATP + Nicotinate ribonucleotide ⇌ PPi + Deamido-NAD  (cytosol)
   Genes: smc03778
   Note: PROTEIN_ASSOCIATION:nadD;KEGG_RID:R03005;PROTEIN_CLASS:2.7.7.1

5. Deamino-NAD+:ammonia ligase (AMP-forming) (rxn00138_c0), EC 6.3.1.5, 6.3.5.1
   ATP + NH3 + Deamido-NAD → NAD + PPi + AMP  (cytosol)
   Genes: smc00161
   Note: PROTEIN_ASSOCIATION:(nadE or nadE);KEGG_RID:R00189;PROTEIN_CLASS:6.3.1.5

6. Deamido-NAD+:L-glutamine amido-ligase (AMP-forming) (rxn00190_c0), EC 6.3.5.1
   ATP + H2O + L-Glutamine + Deamido-NAD → NAD + PPi + L-Glutamate + AMP  (cytosol)
   Genes: smc00161
   Note: PROTEIN_ASSOCIATION:nadE;KEGG_RID:R00257;PROTEIN_CLASS:6.3.5.1

7. Nicotinate D-ribonucleotide:pyrophosphate phosphoribosyltransferase (rxn01265_c0), EC 2.4.2.11
   PPi + Nicotinate ribonucleotide ⇌ H+ + Niacin + PRPP  (cytosol)
   Genes: smc02276
   Note: PROTEIN_ASSOCIATION:pncB;KEGG_RID:R01724;PROTEIN_CLASS:2.4.2.11

8. ATP:NAD+ 2'-phosphotransferase (rxn00077_c0), EC 2.7.1.23
   ATP + NAD ⇌ ADP + NADP  (cytosol)
   Genes: smc01331
   Note: PROTEIN_ASSOCIATION:ppnK;KEGG_RID:R00104;PROTEIN_CLASS:2.7.1.23